AGORA2 Faecalibacterium cf ERR1022328: Urea cycle
Organism: Faecalibacterium cf ERR1022328
5 reactions and 5 genes.

1. N-acetylglutamate synthase (ACGS), EC 2.3.1.1
   Acetyl-CoA + L-glutamate => N-acetyl-L-glutamate(2-) + CoA + H+  (cytosol)
   Genes: ERR1022328.contigs.RAST.CDS.241
   MetaNetX MNXR30582

2. N-acetyl-g-glutamyl-phosphate reductase (AGPR), EC 1.2.1.38
   2-acetamido-5-oxopentanoate + NADP+ + phosphate <=> N-acetyl-L-gamma-glutamyl phosphate(3-) + H+ + NADPH  (cytosol)
   Genes: ERR1022328.contigs.RAST.CDS.242
   MetaNetX MNXR571

3. L-Glutamate 5-Semialdehyde Dehydratase (Spontaneous) (G5SADs)
   L-Glutamate 5-semialdehyde => 1-Pyrroline-5-carboxylate + H2O + H+  (cytosol)
   Rhea 28237; KEGG R03314; MetaNetX MNXR99897

4. ornithine carbamoyltransferase (OCBT), EC 2.1.3.3
   Carbamoyl phosphate + Ornithine <=> L-citrulline + H+ + phosphate  (cytosol)
   Genes: ERR1022328.contigs.RAST.CDS.238 or ERR1022328.contigs.RAST.CDS.579
   MetaNetX MNXR51003

5. Spermidine Synthase (SPMS), EC 2.5.1.16
   S-Adenosylmethioninamine + Putrescine => 5-Methylthioadenosine + H+ + Spermidine  (cytosol)
   Genes: ERR1022328.contigs.RAST.CDS.289
   KEGG R01920; MetaNetX MNXR95860